Tryptophan metabolism in Escherichia coli 1 2264
Subsystem of AGORA2 Escherichia coli 1 2264, a genome-scale metabolic model of Escherichia coli 1 2264, version 2.01. It holds 18 reactions and 26 genes.

1. 5-Hydroxy-L-Tryptophan Decarboxy-Lyase (5HLTDL), EC 4.1.1.28
   5-hydroxy-L-tryptophan + H+ → CO2 + Serotonin  (cytosol)
   Genes: EC12264_RS09175 or WP_001005579.1

2. 5-Hydroxykynurenamine Decarboxy-Lyase (5HXKYNDCL), EC 4.1.1.28
   5-hydroxykynurenine + H+ → 5-Hydroxykynurenamine + CO2  (cytosol)
   Genes: WP_001005579.1 or EC12264_RS09175

3. Acetyl Coenzyme A C-Acetyltransferase (ACACT1r), EC 2.3.1.9
   2 Acetyl-CoA ⇌ Acetoacetyl-CoA + CoA  (cytosol)
   Genes: (WP_000531954.1 or EC12264_RS09770 or WP_000438727.1 or EC12264_RS18505) or (EC12264_RS04125 or WP_000656022.1 or EC12264_RS18505 or EC12264_RS09770)

4. anthranilate synthase (ANS), EC 4.1.3.27
   chorismate + L-glutamine → anthranilate + L-glutamate + H+ + Pyruvate  (cytosol)
   Genes: 869675.4.4902_2_5.peg or 869675.4.4903_1.peg

5. anthranilate phosphoribosyltransferase (ANPRT), EC 2.4.2.18
   anthranilate + 5-Phospho-alpha-D-ribose 1-diphosphate → Diphosphate + N-(5-Phospho-D-ribosyl)anthranilate  (cytosol)
   Genes: 869675.4.4902_2_5.peg

6. phosphoribosylanthranilate isomerase (PRAI), EC 5.3.1.24
   N-(5-Phospho-D-ribosyl)anthranilate ⇌ 1-(2-Carboxyphenylamino)-1-deoxy-D-ribulose 5-phosphate  (cytosol)
   Genes: 869675.4.4901_9_6.peg

7. indole-3-glycerol-phosphate synthase (IGPS), EC 4.1.1.48
   1-(2-Carboxyphenylamino)-1-deoxy-D-ribulose 5-phosphate + H+ → C-(3-Indolyl)-glycerol 3-phosphate + CO2 + H2O  (cytosol)
   Genes: 869675.4.4901_9_6.peg

8. tryptophan synthase (indoleglycerol phosphate) (TRPS1), EC 4.2.1.20
   C-(3-Indolyl)-glycerol 3-phosphate + L-serine → Glyceraldehyde 3-phosphate + H2O + L-tryptophan  (cytosol)
   Genes: 869675.4.4899_10.peg or 869675.4.4900_11.peg

9. (1S,2R)-1-C-(indol-3-yl)glycerol 3-phosphate (TRPS3r), EC 4.2.1.20
   C-(3-Indolyl)-glycerol 3-phosphate ⇌ Glyceraldehyde 3-phosphate + Indole  (cytosol)
   Genes: (EC12264_RS02575 and EC12264_RS02570) or EC12264_RS21345

10. tryptophan synthase (indole) (TRPS2), EC 4.2.1.122, 4.2.1.20
   Indole + L-serine → H2O + L-tryptophan  (cytosol)
   Genes: (EC12264_RS02575 and EC12264_RS02570) or EC12264_RS21345

11. L-Tryptophan Decarboxy-Lyase (LTDCL), EC 4.1.1.28
   H+ + L-tryptophan → CO2 + Tryptamine  (cytosol)
   Genes: WP_001005579.1 or EC12264_RS09175

12. Tryptophan 2-monooxygenase (L_TRPCOO), EC 1.13.12.3
   O2 + L-tryptophan → CO2 + H2O + Indole-3-acetamide  (cytosol)

13. Tryptophanase (L-tryptophan) irreversible (TRPAS2i)
   H2O + L-tryptophan → Indole + Ammonium + Pyruvate  (cytosol)

14. anthranilate synthase 2 (ANS2), EC 4.1.3.27
   chorismate + Ammonium → anthranilate + H2O + H+ + Pyruvate  (cytosol)
   Genes: (EC12264_RS02560 and EC12264_RS02555) or (EC12264_RS21180 or WP_000052173.1)

15. 5-(2-Formylethyl)-4,6-dihydroxypicolinate: NADP+ Oxidoreductase (FEDHPNTOR)
   5-(beta-Formylethyl)-4,6-dihydroxypicolinate + H2O + NADP+ ⇌ 5-(beta-Carboxyethyl)-4,6-dihydroxypicolinate + 2 H+ + NADPH  (cytosol)
   Genes: WP_001289162.1 or WP_000799956.1 or EC12264_RS16000

16. 5-(2-Formylethyl)-4,6-dihydroxypicolinate: NAD+ Oxidoreductase (FEDHPOR)
   5-(beta-Formylethyl)-4,6-dihydroxypicolinate + H2O + NAD+ ⇌ 5-(beta-Carboxyethyl)-4,6-dihydroxypicolinate + 2 H+ + NADH  (cytosol)
   Genes: WP_000799956.1 or WP_001289162.1 or EC12264_RS16000

17. Catalase (HMR_4227), EC 1.11.1.6
   2 3-hydroxyanthranilate + 4 O2 → Cinnavalininate + 2 Hydrogen peroxide + 4 H+ + 2 superoxide  (cytosol)
   Genes: EC12264_RS09240 or EC12264_RS11070

18. Picolinic Acid Decarboxylase (PCLAD), EC 4.1.1.45
   cis,cis-2-amino-3-(3-oxoprop-1-enyl)but-2-enedioate + H+ → 2-aminomuconate 6-semialdehyde(1-) + CO2  (cytosol)
   Genes: WP_001265681.1